Biotin metabolism - Bartonella sp. A1379B
KEGG pathway bara00780
Organism: Bartonella sp. A1379B (Prokaryotes > Bacteria > Alphaproteobacteria > Bartonella)
Genes are placed on KEGG's reference pathway by orthology. The organism may not use every step.
Class: Metabolism > Metabolism of cofactors and vitamins

Biotin (vitamin H or vitamin B7) is the essential cofactor of biotin-dependent carboxylases, such as pyruvate carboxylase and acetyl-CoA carboxylase. Mammals cannot synthesize biotin, while in bacteria, fungi, and plants it is synthesized from pimelate thioester through different pathways. In E. coli and many organisms, pimelate thioester is derived from malonyl-ACP. The pathway starts with the methylation to malonyl-ACP methyl ester, followed by the fatty acid chain elongation cycle to form pimeloyl-ACP methyl ester, which is then demethylated to form pimeloyl-ACP. Pimeloyl-ACP is converted to biotin through the final four steps in the biotin bicyclic ring assembly, which are conserved among biotin-producing organisms. In B. subtilis, biotin is derived from pimeloyl-ACP formed by oxidative cleavage of long-chain acyl-ACPs. Some bacteria synthesize biotin from pimeloyl-CoA derived from pimelate. Biotin is covalently attached to biotin-dependent carboxylase by biotin protein ligase, also known as holocarboxylase synthase in mammals, to form an active holocarboxylase. After degradation of the biotinylated carboxylase into biocytin, it is further degraded by biotinidase to release free biotin, which is recycled in holocarboxylase synthesis. Biotin is catabolized by beta-oxidation of the valeric acid side chain or oxidation of sulfur in the heterocyclic ring.

Pimeloyl-ACP biosynthesis, BioC-BioH pathway, malonyl-ACP => pimeloyl-ACP (module M00572, partly present)
(1) Malonyl-[acyl-carrier protein] => Malonyl-[acp] methyl ester. Reaction R09543. No gene is listed for this step.
(2) Malonyl-[acp] methyl ester => 3-Ketoglutaryl-[acp] methyl ester. Malonyl-[acp] methyl ester + Malonyl-[acyl-carrier protein] <=> 3-Ketoglutaryl-[acp] methyl ester + CO2 + Acyl-carrier protein (R10115, EC 2.3.1.179, 2.3.1.41). Catalysed by 3-oxoacyl-[acyl-carrier-protein] synthase I: BA1379B_000090; 3-oxoacyl-[acyl-carrier-protein] synthase II: BA1379B_004370, BA1379B_004380, BA1379B_007160.
(3) 3-Ketoglutaryl-[acp] methyl ester => 3-Hydroxyglutaryl-[acp] methyl ester. 3-Ketoglutaryl-[acp] methyl ester + NADPH + H+ <=> 3-Hydroxyglutaryl-[acp] methyl ester + NADP+ (R10116, EC 1.1.1.100). Catalysed by 3-oxoacyl-[acyl-carrier protein] reductase: BA1379B_007180.
(4) 3-Hydroxyglutaryl-[acp] methyl ester => Enoylglutaryl-[acp] methyl ester. 3-Hydroxyglutaryl-[acp] methyl ester <=> Enoylglutaryl-[acp] methyl ester + H2O (R10117, EC 4.2.1.59). Catalysed by 3-hydroxyacyl-[acyl-carrier-protein] dehydratase: BA1379B_004020.
(5) Enoylglutaryl-[acp] methyl ester => Glutaryl-[acp] methyl ester. Enoylglutaryl-[acp] methyl ester + NADPH + H+ <=> Glutaryl-[acp] methyl ester + NADP+ (R10118, EC 1.3.1.10). Catalysed by enoyl-[acyl-carrier protein] reductase I: BA1379B_000080, BA1379B_008270.
(6) Glutaryl-[acp] methyl ester => 3-Ketopimeloyl-[acp] methyl ester. Glutaryl-[acp] methyl ester + Malonyl-[acyl-carrier protein] <=> 3-Ketopimeloyl-[acp] methyl ester + CO2 + Acyl-carrier protein (R10119, EC 2.3.1.179, 2.3.1.41). Catalysed by 3-oxoacyl-[acyl-carrier-protein] synthase I: BA1379B_000090; 3-oxoacyl-[acyl-carrier-protein] synthase II: BA1379B_004370, BA1379B_004380, BA1379B_007160.
(7) 3-Ketopimeloyl-[acp] methyl ester => 3-Hydroxypimeloyl-[acp] methyl ester. 3-Ketopimeloyl-[acp] methyl ester + NADPH + H+ <=> 3-Hydroxypimeloyl-[acp] methyl ester + NADP+ (R10120, EC 1.1.1.100). Catalysed by 3-oxoacyl-[acyl-carrier protein] reductase: BA1379B_007180.
(8) 3-Hydroxypimeloyl-[acp] methyl ester => Enoylpimeloyl-[acp] methyl ester. 3-Hydroxypimeloyl-[acp] methyl ester <=> Enoylpimeloyl-[acp] methyl ester + H2O (R10121, EC 4.2.1.59). Catalysed by 3-hydroxyacyl-[acyl-carrier-protein] dehydratase: BA1379B_004020.
(9) Enoylpimeloyl-[acp] methyl ester => Pimeloyl-[acyl-carrier protein] methyl ester. Enoylpimeloyl-[acp] methyl ester + NADPH + H+ <=> Pimeloyl-[acyl-carrier protein] methyl ester + NADP+ (R10122, EC 1.3.1.10). Catalysed by enoyl-[acyl-carrier protein] reductase I: BA1379B_000080, BA1379B_008270.
(10) Pimeloyl-[acyl-carrier protein] methyl ester => Pimeloyl-[acyl-carrier protein]. Reaction R09725. No gene is listed for this step.

Further reactions
  Biotin => Biotinyl-5'-AMP. ATP + Biotin <=> Diphosphate + Biotinyl-5'-AMP (R01074, EC 6.3.4.15). Catalysed by BirA family transcriptional regulator, biotin operon repressor / biotin---[acetyl-CoA-carboxylase] ligase: BA1379B_005200.
  Biotinyl-5'-AMP => Holo-[carboxylase]. Biotinyl-5'-AMP + Apo-[carboxylase] <=> AMP + Holo-[carboxylase] (R05145, EC 6.3.4.15). Catalysed by BirA family transcriptional regulator, biotin operon repressor / biotin---[acetyl-CoA-carboxylase] ligase: BA1379B_005200.
